Phenylalanine, tyrosine and tryptophan biosynthesis in Cutibacterium acnes
Subsystem of 1747.94 (emmamglass/Bacterial_Pathogens_GENRE_Database), a genome-scale metabolic model of Cutibacterium acnes. It holds 18 reactions and 19 genes.
The model file names no subsystems; reactions are grouped by the subsystem or pathway that their identifiers have in BiGG, VMH, KEGG or MetaCyc, so a group may be only a fragment of its pathway.
The model names genes by KEGG entries, such as pad:TIIST44_08720. These are probably homologs, not this organism's own genes.

1. ATP:shikimate 3-phosphotransferase, EC 2.7.1.71
   Shikimate + ATP <=> 3-phosphoshikimate + ADP + H+  (cytosol)
   Genes: pad:TIIST44_08720

2. 3-Phosphoshikimate 1-Carboxyvinyltransferase, EC 2.5.1.19
   Phosphoenolpyruvate + 3-phosphoshikimate => Phosphate + 5-O--1-Carboxyvinyl-3-phosphoshikimate  (cytosol)
   Genes: pav:TIA2EST22_06310

3. Chorismate Synthase, EC 4.2.3.5
   5-O--1-Carboxyvinyl-3-phosphoshikimate => Chorismate + Phosphate  (cytosol)
   Genes: pad:TIIST44_08725 or brv:CFK39_00005

4. ANS, EC 4.1.3.27
   L-Glutamine + Chorismate => Pyruvate + L-Glutamate + H+ + Anthranilate  (cytosol)
   Genes: pra:PALO_05300

5. ANPRT, EC 2.4.2.18
   Anthranilate + PRPP => N-5-phosphoribosyl-anthranilate + PPi + H+  (cytosol)
   Genes: pra:PALO_07250 or daa:AKL17_1428

6. Chorismate Pyruvate-Lyase (Amino-Accepting; Anthranilate-Forming), EC 4.1.3.27
   NH3 + Chorismate => H2O + Pyruvate + H+ + Anthranilate  (cytosol)
   Genes: pra:PALO_05300

7. Chorismate Mutase, EC 5.4.99.5
   Chorismate => Prephenate  (cytosol)
   Genes: pac:PPA1766

8. Prephenate Dehydratase, EC 4.2.1.51, 4.2.1.91
   Prephenate + H+ => H2O + CO2 + Phenylpyruvate  (cytosol)
   Genes: bgz:XH91_17795

9. Prephenate Dehydrogenase, EC 1.3.1.12
   NAD + Prephenate => NADH + CO2 + p-hydroxyphenylpyruvate  (cytosol)
   Genes: pad:TIIST44_08585

10. Shikimate 5-Dehydrogenase, EC 1.1.1.25, 1.1.1.282
   NADP + Shikimate <=> 3-Dehydroshikimate + NADPH + H+  (cytosol)
   Genes: pad:TIIST44_08730 or ptp:RCA23_c30470

11. 3-Dehydroshikimate hydro-lyase, EC 4.2.1.118
   3-Dehydroshikimate => Protocatechuate + H2O  (cytosol)
   Genes: nwi:Nwi_2298

12. 3-DEHYDROQUINATE-DEHYDRATASE-RXN, EC 4.2.1.10
   5-Dehydroquinate <=> H2O + 3-Dehydroshikimate  (cytosol)
   Genes: cacn:RN83_08760

13. Dahpsyn-Rxn.N, EC 2.5.1.54, 4.1.2.15
   H2O + Phosphoenolpyruvate + D-Erythrose4-phosphate => DAHP + Phosphate  (cytosol)
   Genes: pac:PPA0726

14. 3-Dehydroquinate-Synthase-Rxn.D, EC 4.2.3.4
   DAHP => 5-Dehydroquinate + Phosphate  (cytosol)
   Genes: pad:TIIST44_08715

15. L-Arogenate hydro-lyase (decarboxylating), EC 4.2.1.51, 4.2.1.91
   Pretyrosine + H+ => H2O + CO2 + L-Phenylalanine  (cytosol)
   Genes: bgz:XH91_17795

16. 1-(2-Carboxyphenylamino)-1-deoxy-D-ribulose-5-phosphate, EC 4.1.1.48
   1-(2-carboxyphenylamino)-1-deoxyribulose 5-phosphate + H+ => H2O + CO2 + Indoleglycerol phosphate  (cytosol)
   Genes: pad:TIIST44_08990

17. (1S,2R)-1-C-(Indol-3-Yl)Glycerol 3-Phosphate D-Glyceraldehyde-3-Phosphate-Lyase, EC 4.1.2.8, 4.2.1.20
   Indoleglycerol phosphate <=> indol + Glyceraldehyde3-phosphate  (cytosol)
   Genes: pad:TIIST44_08980 or pad:TIIST44_08985

18. L-Serine hydro-lyase (adding indoleglycerol-phosphate), EC 4.2.1.122, 4.2.1.20
   L-Serine + indol => L-Tryptophan + H2O  (cytosol)
   Genes: pad:TIIST44_08980 or pad:TIIST44_08985